AGORA2 Sarcina nov ERR2221381: Heme synthesis
Organism: Sarcina nov ERR2221381
5 reactions and 5 genes.

- Coproporphyrinogen III + 2 H+ + O2 -> 2 CO2 + 2 H2O + Protoporphyrinogen IX in the cytosol. Coproporphyrinogen Oxidase (O2 Required) (EC 1.3.3.3), encoded by ERR2221381.contigs.RAST.CDS.3403.
- L-Glutamate 1-semialdehyde <-> 5-Amino-4-oxopentanoate in the cytosol. glutamate-1-semialdehyde aminotransferase (EC 5.4.3.8), encoded by ERR2221381.contigs.RAST.CDS.1482.
- 2 5-Amino-4-oxopentanoate -> 2 H2O + H+ + Porphobilinogen in the cytosol. Porphobilinogen Synthase (EC 4.2.1.24), encoded by ERR2221381.contigs.RAST.CDS.1481.
- H2O + 4 Porphobilinogen -> Hydroxymethylbilane + 4 Ammonium in the cytosol. Hydroxymethylbilane Synthase (EC 2.5.1.61, 4.3.1.8), encoded by ERR2221381.contigs.RAST.CDS.1479.
- Hydroxymethylbilane -> H2O + Uroporphyrinogen III in the cytosol. Uroporphyrinogen-Iii Synthase (EC 4.2.1.75), encoded by ERR2221381.contigs.RAST.CDS.1480.